KBase model GCF_000236405.1: Transport
Organism: Blattabacterium sp. (Cryptocercus punctulatus) str. Cpu
13 reactions and 3 genes.
The model file names no subsystems; reactions are grouped by the subsystem or pathway that their identifiers have in BiGG, VMH, KEGG or MetaCyc, so a group may be only a fragment of its pathway.

1. phosphate ABC transporter permease protein (rxn11268_c0)
   PPi [cytosol] + H+ [cytosol] -> PPi [extracellular space] + H+ [extracellular space]
   Genes: BLBCPU_RS01725

2. cytochrome oxidase bo3 (ubiquinol-8: 2.5 protons) (rxn10113_c0)
   0.5 O2 [cytosol] + 2.5 H+ [cytosol] + Ubiquinol-8 [cytosol] -> H2O [cytosol] + 2.5 H+ [extracellular space] + Ubiquinone-8 [cytosol]
   Genes: BLBCPU_RS00705

3. Mg2+-importing ATPase (rxn10571_c0), EC 3.6.3.2, 7.2.2.m
   H2O [cytosol] + ATP [cytosol] + Mg [extracellular space] -> ADP [cytosol] + Phosphate [cytosol] + H+ [cytosol] + Mg [cytosol]

4. Inorganic phosphate transporter (rxn05312_c0), EC 2.A.20.-.-
   Phosphate [extracellular space] + H+ [extracellular space] <-> Phosphate [cytosol] + H+ [cytosol]
   Genes: BLBCPU_RS01725

5. O2 transport via diffusion (rxn05468_c0)
   O2 [extracellular space] <-> O2 [cytosol]

6. CO2 transporter via diffusion (rxn05467_c0)
   CO2 [extracellular space] <-> CO2 [cytosol]

7. cobalt transport in/out via permease (no H+) (rxn10474_c0)
   Co2+ [extracellular space] -> Co2+ [cytosol]

8. ZN2t4 (rxn05315_c0)
   Zn2+ [extracellular space] + H+ [cytosol] + K+ [cytosol] -> Zn2+ [cytosol] + H+ [extracellular space] + K+ [extracellular space]

9. chlorideion transport out via diffusion (rxn10473_c0)
   Cl- [extracellular space] -> Cl- [cytosol]

10. ammonium transport out via K+ antiport (rxn10868_c0)
   NH3 [extracellular space] + K+ [cytosol] -> NH3 [cytosol] + K+ [extracellular space]

11. sulfate transport in via proton symport (rxn05651_c0), EC 2.A.53.-.-
   Sulfate [extracellular space] + H+ [extracellular space] -> Sulfate [cytosol] + H+ [cytosol]

12. Copper transport via ABC system (rxn10481_c0)
   H2O [cytosol] + ATP [cytosol] + Cu2+ [extracellular space] -> ADP [cytosol] + Phosphate [cytosol] + Cu2+ [cytosol] + H+ [cytosol]
   Genes: BLBCPU_RS01960

13. Copper-transporting ATPase (rxn05528_c0), EC 3.6.3.-, 3.6.3.4, 3.A.3.-.-
   H2O [cytosol] + ATP [cytosol] + Cu2+ [cytosol] -> ADP [cytosol] + Phosphate [cytosol] + Cu2+ [extracellular space] + H+ [cytosol]
   Genes: BLBCPU_RS01960